Sphingolipid metabolism in Escherichia coli BCE030 MS 09
Subsystem of AGORA2 Escherichia coli BCE030 MS 09, a genome-scale metabolic model of Escherichia coli BCE030 MS 09, version 2.01. It holds 12 reactions and 7 genes.

1. N-Acetyl-D-galactosaminyl-(N-acetylneuraminyl)-D-galactosyl-D-glucosylceramide Hydrolase
   N-Acetyl-D-galactosaminyl-1,4-beta-N-acetylneuraminyl-2,3-alpha-D- galactosyl-1,4-beta-D-glucosylceramide + Water <-> N-acetylneuraminate + GA2  (cytosol)
   Genes: WP_000871505.1

2. (N-Acetylneuraminyl)-D-galactosyl-D-glucosylceramide hydrolase
   beta-D-Galactosyl-1,4-beta-D-glucosylceramide + N-acetylneuraminate <-> alpha-N-acetylneuraminosyl-(2->3)-beta-D-galactosyl-(1->4)-beta-D-glucosylceramide(1-) + Water  (cytosol)
   Genes: WP_000871505.1

3. beta-D-Galactosyl-1,4-beta-D-glucosylceramide galactohydrolase
   beta-D-Galactosyl-1,4-beta-D-glucosylceramide + Water <-> D-Galactose + D-glucosyl-N-acylsphingosine  (cytosol)
   Genes: WP_001415751.1 or ECBCE030MS09_RS22245

4. beta-D-Galactosyl-1,4-beta-D-glucosylceramide galactohydrolase
   beta-D-Galactosyl-1,4-beta-D-glucosylceramide + Water <-> beta D-Galactose + D-glucosyl-N-acylsphingosine  (cytosol)
   Genes: WP_001415751.1 or ECBCE030MS09_RS22245

5. Phosphatidate Phosphatase, EC 3.1.3.4
   ceramide 1-phosphate(2-) + Water -> N-acylsphingosine + hydrogenphosphate  (cytosol)
   Genes: WP_001299673.1

6. Sphingomyelin Synthase (Homo Sapiens)
   N-acylsphingosine + Phosphatidylcholine -> diglyceride + sphingomyelin betaine  (cytosol)
   Genes: WP_000461657.1

7. Phosphatidate Phosphatase, EC 3.1.3.4
   Water + sphingosine 1-phosphate(1-) -> hydrogenphosphate + sphingosine(1+)  (cytosol)
   Genes: WP_001299673.1

8. Sialidase, Cytosol (Neu2)
   N-acetylneuraminosyl-D-galactosyl-N-acetyl-D-galactosaminyl-(N-acetylneuraminosyl)-D-galactosyl-D-glucosylceramide dianion + Water -> N-acetylneuraminate + ganglioside GM1  (cytosol)
   Genes: WP_000871505.1

9. Serine C-Palmitoyltransferase, EC 2.3.1.50
   proton + Palmitoyl-CoA (n-C16:0CoA) + L-serine -> (2S)-1-hydroxy-3-oxooctadecan-2-aminium + Carbon dioxide + Coenzyme A  (cytosol)
   Genes: WP_000184868.1

10. 3-Sn-Phosphatidate Phosphohydrolase Sphingolipid Metabolism, EC 3.1.3.4
   Water + (2S,3R)-2-azaniumyl-3-hydroxyoctadecyl phosphate -> hydrogenphosphate + sphinganine(1+)  (cytosol)
   Genes: WP_001299673.1

11. S-Adenosyl-L-Methionine:Methylethanolamine Phosphate N-Methyltransferase, EC 2.1.1.103
   N-methylethanolaminium phosphate(1-) + S-Adenosyl-L-methionine <-> Phosphodimethylethanolamine + S-Adenosyl-L-homocysteine + 2 proton  (cytosol)
   Genes: WP_000139043.1

12. S-Adenosyl-L-Methionine:Phosphodimethylethanolamine N-Methyltransferase, EC 2.1.1.103
   Phosphodimethylethanolamine + S-Adenosyl-L-methionine <-> S-Adenosyl-L-homocysteine + choline phosphate(1-)  (cytosol)
   Genes: WP_000139043.1